One subsystem of AGORA2 Escherichia fergusonii B253, a genome-scale metabolic model of Escherichia fergusonii B253, version 2.01: 10 reactions and 14 genes.

1. Acetyl Coenzyme A C-Acetyltransferase, EC 2.3.1.9
   2 Acetyl-CoA <-> Acetoacetyl-CoA + CoA  (cytosol)
   Genes: (ERIG_RS10400 or ERIG_RS09845 or ERIG_RS00580) or (ERIG_RS14140 or ERIG_RS10400 or ERIG_RS09845 or ERIG_RS00580 or ERIG_RS19865)

2. anthranilate synthase, EC 4.1.3.27
   chorismate + L-glutamine -> anthranilate + L-glutamate + H+ + Pyruvate  (cytosol)
   Genes: 550694.3.1611_2_5.peg or 550694.3.1612_1.peg

3. anthranilate phosphoribosyltransferase, EC 2.4.2.18
   anthranilate + 5-Phospho-alpha-D-ribose 1-diphosphate -> Diphosphate + N-(5-Phospho-D-ribosyl)anthranilate  (cytosol)
   Genes: 550694.3.1611_2_5.peg

4. phosphoribosylanthranilate isomerase, EC 5.3.1.24
   N-(5-Phospho-D-ribosyl)anthranilate <-> 1-(2-Carboxyphenylamino)-1-deoxy-D-ribulose 5-phosphate  (cytosol)
   Genes: 550694.3.1610_9_6.peg

5. indole-3-glycerol-phosphate synthase, EC 4.1.1.48
   1-(2-Carboxyphenylamino)-1-deoxy-D-ribulose 5-phosphate + H+ -> C-(3-Indolyl)-glycerol 3-phosphate + CO2 + H2O  (cytosol)
   Genes: 550694.3.1610_9_6.peg

6. tryptophan synthase (indoleglycerol phosphate), EC 4.2.1.20
   C-(3-Indolyl)-glycerol 3-phosphate + L-serine -> Glyceraldehyde 3-phosphate + H2O + L-tryptophan  (cytosol)
   Genes: 550694.3.1608_10.peg or 550694.3.1609_11.peg

7. (1S,2R)-1-C-(indol-3-yl)glycerol 3-phosphate, EC 4.2.1.20
   C-(3-Indolyl)-glycerol 3-phosphate <-> Glyceraldehyde 3-phosphate + Indole  (cytosol)
   Genes: ERIG_RS14410 and ERIG_RS14415

8. Tryptophanase (L-tryptophan), EC 4.1.99.1
   H2O + L-tryptophan <-> Indole + Ammonium + Pyruvate  (cytosol)

9. tryptophan synthase (indole), EC 4.2.1.122, 4.2.1.20
   Indole + L-serine -> H2O + L-tryptophan  (cytosol)
   Genes: ERIG_RS14410 and ERIG_RS14415

10. anthranilate synthase 2, EC 4.1.3.27
   chorismate + Ammonium -> anthranilate + H2O + H+ + Pyruvate  (cytosol)
   Genes: ERIG_RS14395 and ERIG_RS14400

Genes: ERIG_RS10400, ERIG_RS09845, ERIG_RS00580, ERIG_RS14140, ERIG_RS19865, 550694.3.1611_2_5.peg, 550694.3.1612_1.peg, ERIG_RS14395, ERIG_RS14400, 550694.3.1610_9_6.peg, 550694.3.1608_10.peg, 550694.3.1609_11.peg, ERIG_RS14410, ERIG_RS14415

Subsystem: Tryptophan metabolism